C4 photosynthetic carbon assimilation cycle, NAD-ME type in Isoalcanivorax pacificus
Subsystem of Alcanivorax-pacificus (paromita98/RECONSTRUCTION-OF-GENOME-SCALE-METABOLIC-MODEL), a genome-scale metabolic model of Isoalcanivorax pacificus. It holds 14 reactions and 12 genes.

reaction | equation | compartment | EC | gene rule | PMID
carbonate hydro-lyase (carbon-dioxide-forming) | H+ + H2CO3 ⇌ H2O + CO2 | cytosol | 4.2.1.1 | NZ_CP004387_1_247595_248206 | -
(S)-malate:NAD+ oxidoreductase (decarboxylating) | NAD + L-Malate → CO2 + Pyruvate + NADH | cytosol | 1.1.1.38 | NZ_CP004387_1_344456_345619 | -
ATP:pyruvate,phosphate phosphotransferase | Phosphate + Pyruvate + ATP → PPi + 2 H+ + AMP + Phosphoenolpyruvate | cytosol | 2.7.9.1 | - | -
phosphate:oxaloacetate carboxy-lyase (adding phosphate;phosphoenolpyruvate-forming) | H2O + CO2 + Phosphoenolpyruvate → Phosphate + H+ + Oxaloacetate | cytosol | 4.1.1.31 | NZ_CP004387_1_1293260_1295914 | -
oxaloacetate carboxy-lyase (pyruvate-forming) | H+ + Oxaloacetate → CO2 + Pyruvate | cytosol | 4.1.1.112, 4.1.1.3, 7.2.4.2 | (NZ_CP004387_1_1573283_1575043 and NZ_CP004387_1_1575057_1576295) or NZ_CP004387_1_344414_345616 | -
L-Alanine:2-oxoglutarate aminotransferase | 2-Oxoglutarate + L-Alanine ⇌ Pyruvate + L-Glutamate | cytosol | 2.6.1.2 | NZ_CP004387_1_1675642_1674452 | -
L-Aspartate:2-oxoglutarate aminotransferase | 2-Oxoglutarate + L-Aspartate ⇌ L-Glutamate + Oxaloacetate | cytosol | 2.6.1.1 | NZ_CP004387_1_2312450_2313616 or NZ_CP004387_1_766804_765707 | -
L-Phenylalanine:2-oxoglutarate aminotransferase | 2-Oxoglutarate + L-Phenylalanine ⇌ L-Glutamate + Phenylpyruvate | cytosol | 2.6.1.1, 2.6.1.57, 2.6.1.27 | NZ_CP004387_1_2312459_2313628 or NZ_CP004387_1_766804_765707 | -
L-Tyrosine:2-oxoglutarate aminotransferase | 2-Oxoglutarate + L-Tyrosine ⇌ L-Glutamate + p-hydroxyphenylpyruvate | cytosol | 2.6.1.1 | NZ_CP004387_1_2312450_2313616 or NZ_CP004387_1_766804_765707 or NZ_CP004387_1_892379_893545 | -
L-Cysteine:2-oxoglutarate aminotransferase | 2-Oxoglutarate + L-Cysteine ⇌ L-Glutamate + Mercaptopyruvate | cytosol | 2.6.1.1 | NZ_CP004387_1_2312450_2313616 or NZ_CP004387_1_766804_765707 | -
L-Cysteate:2-oxoglutarate aminotransferase | 2-Oxoglutarate + L-Cysteate ⇌ L-Glutamate + 3-Sulfopyruvate | cytosol | 2.6.1.1 | NZ_CP004387_1_2312450_2313616 or NZ_CP004387_1_766804_765707 | -
3-Sulfino-L-alanine:2-oxoglutarate aminotransferase | 2-Oxoglutarate + 3-Sulfinoalanine ⇌ L-Glutamate + 3-Sulfinopyruvate | cytosol | 2.6.1.1 | NZ_CP004387_1_2312450_2313616 or NZ_CP004387_1_766804_765707 | -
L-erythro-4-Hydroxyglutamate:2-oxoglutarate aminotransferase | 2-Oxoglutarate + (2S,4R)-2-amino-4-hydroxypentanedioate ⇌ L-Glutamate + (2R)-2-hydroxy-4-oxopentanedioate | cytosol | 2.6.1.1 | NZ_CP004387_1_2312450_2313616 or NZ_CP004387_1_766804_765707 | -
(S)-malate:NAD+ oxidoreductase | NAD + L-Malate ⇌ H+ + NADH + Oxaloacetate | cytosol | 1.1.1.37 | NZ_CP004387_1_1940457_1939480 | -